Organism: Bos taurus
Category: Metabolic
Propagated by homology from PW019048

Description
A triglyceride (TG, triacylglycerol, TAG, or triacylglyceride) is an ester derived from glycerol and three fatty acids. Triglycerides are the main constituents of body fat in humans and other animals, as well as vegetable fat. They are also present in the blood to enable the bidirectional transference of adipose fat and blood glucose from the liver, and are a major component of human skin oils (Wikipedia). De novo biosynthesis of triglycerides is also known as the phosphatidic acid pathway, and it is mainly associated with the liver and adipose tissue. All membrane-localized enzymes are coloured dark green in the image. First, dihydroxyacetone phosphate (or glycerone phosphate) from glycolysis is used by the cytosolic enzyme glycerol-3-phosphate dehydrogenase [NAD(+)] to synthesize sn-glycerol 3-phosphate. Second, the mitochondrial outer membrane enzyme glycerol-3-phosphate acyltransferase esterifies an acyl-group to the sn-1 position of sn-glycerol 3-phosphate to form 1-acyl-sn-glycerol 3-phosphate (lysophosphatidic acid or LPA). The next three steps are localized to the endoplasmic reticulum membrane. The enzyme 1-acyl-sn-glycerol-3-phosphate acyltransferase converts LPA into phosphatidic acid (1,2-diacyl-sn-glycerol 3-phosphate) by esterifying an acyl-group to the sn-2 position of the glycerol backbone. Next, magnesium-dependent phosphatidate phosphatase catalyzes the conversion of phosphatidic acid into diacylglycerol. Last, the enzyme diacylglycerol O-acyltransferase synthesizes triacylglycerol from diacylglycerol and a fatty acyl-CoA.

Steps
1. NADH + Dihydroxyacetone phosphate + Hydrogen Ion => NAD + Glycerol 3-phosphate; catalyst: Glycerol-3-phosphate dehydrogenase [NAD(+)], cytoplasmic (GPD1)
2. Palmityl-CoA + Glycerol 3-phosphate => Coenzyme A + LPA(16:0/0:0); catalyst: Dihydroxyacetone phosphate acyltransferase (GNPAT)
3. Transport: LPA(16:0/0:0) [Mitochondrial Outer Membrane] => LPA(16:0/0:0) [Endoplasmic Reticulum Membrane]
4. Eicosapentaenoyl-CoA + LPA(16:0/0:0) => Coenzyme A + PA(16:0/20:5(5Z,8Z,11Z,14Z,17Z)); catalyst: 1-acyl-sn-glycerol-3-phosphate acyltransferase alpha (AGPAT1)
5. Water + PA(16:0/20:5(5Z,8Z,11Z,14Z,17Z)) => DG(16:0/20:5(5Z,8Z,11Z,14Z,17Z)/0:0) + Phosphate; catalyst: Lipin 1 (LPIN1)
6. DG(16:0/20:5(5Z,8Z,11Z,14Z,17Z)/0:0) + Docosanoyl-CoA => Coenzyme A + TG(16:0/20:5(5Z,8Z,11Z,14Z,17Z)/22:0); catalyst: Diacylglycerol O-acyltransferase 1 (DGAT1)

Linked pathways
Glycolysis via Dihydroxyacetone phosphate

Proteins
Glycerol-3-phosphate dehydrogenase [NAD(+)], cytoplasmic (GPD1, Q5EA88); Dihydroxyacetone phosphate acyltransferase (GNPAT, A4IF87); Lipin 1 (LPIN1, E1BPE8); Diacylglycerol O-acyltransferase 1 (DGAT1, Q8MK44); 1-acyl-sn-glycerol-3-phosphate acyltransferase alpha (AGPAT1, Q95JH2)

Metabolites
Coenzyme A; DG(16:0/20:5(5Z,8Z,11Z,14Z,17Z)/0:0); Dihydroxyacetone phosphate; Docosanoyl-CoA; Eicosapentaenoyl-CoA; Glycerol 3-phosphate; Hydrogen Ion; LPA(16:0/0:0); NAD; NADH; PA(16:0/20:5(5Z,8Z,11Z,14Z,17Z)); Palmityl-CoA; Phosphate; TG(16:0/20:5(5Z,8Z,11Z,14Z,17Z)/22:0); Water

References
PMID 8944226

Pathway: De Novo Triacylglycerol Biosynthesis TG(16:0/20:5(5Z,8Z,11Z,14Z,17Z)/22:0) (SMP0074168, PW075184)